Phenylalanine metabolism in Brevibacterium massiliense 5401308
Subsystem of AGORA 1.03 Brevibacterium massiliense 5401308, a genome-scale metabolic model of Brevibacterium massiliense 5401308. It holds 10 reactions and 13 genes.

- D-Erythrose 4-phosphate + Water + Phosphoenolpyruvate -> 2-Dehydro-3-deoxy-D-arabino-heptonate 7-phosphate + hydrogenphosphate in the cytosol. 3-deoxy-D-arabino-heptulosonate 7-phosphate synthetase (EC 2.5.1.54), encoded by unknown genes and g.25151.CDS.1196.
- 2-Dehydro-3-deoxy-D-arabino-heptonate 7-phosphate -> 3-Dehydroquinate + hydrogenphosphate in the cytosol. 3-dehydroquinate synthase (EC 4.2.3.4), encoded by g.25151.CDS.1568.
- 3-Dehydroquinate -> 3-Dehydroshikimate + Water in the cytosol. 3-dehydroquinate dehydratase, irreversible (EC 4.2.1.10), encoded by g.25151.CDS.983.
- 3-Dehydroshikimate + proton + Nicotinamide adenine dinucleotide phosphate - reduced <-> Nicotinamide adenine dinucleotide phosphate + Shikimate in the cytosol. shikimate dehydrogenase (EC 1.1.1.25, 1.1.1.282), encoded by g.25151.CDS.1305.
- ATP + Shikimate -> ADP + proton + Shikimate 5-phosphate in the cytosol. shikimate kinase (EC 2.7.1.71), encoded by 1176165.3.peg.1127.
- Phosphoenolpyruvate + Shikimate 5-phosphate <-> 5-O-(1-Carboxyvinyl)-3-phosphoshikimate + hydrogenphosphate in the cytosol. 3-phosphoshikimate 1-carboxyvinyltransferase (EC 2.5.1.19), encoded by 1176165.3.peg.1458.
- 5-O-(1-Carboxyvinyl)-3-phosphoshikimate -> chorismate + hydrogenphosphate in the cytosol. chorismate synthase (EC 4.2.3.5), encoded by 1176165.3.peg.1128.
- chorismate -> Prephenate in the cytosol. chorismate mutase (EC 5.4.99.5), encoded by 1176165.3.peg.1389.
- L-Arogenate + Oxaloacetate <-> L-aspartate(1-) + Prephenate in the cytosol. L-arogenate:2-oxoglutarate aminotransferase, encoded by 1176165.3.peg.1301 or 1176165.3.peg.1461 or 1176165.3.peg.259 or 1176165.3.peg.326.
- proton + Prephenate -> carbon dioxide + Water + keto-phenylpyruvate in the cytosol. prephenate dehydratase (EC 4.2.1.51, 4.2.1.91), encoded by 1176165.3.peg.1921.